A_muciniphila_BAA835 (cumbof/muODE): beta-D-glucuronide and D-glucuronate degradation
Organism: an organism or community that the file does not name
4 reactions and 3 genes.

reaction | equation | compartment | EC | gene rule | PMID
beta-D-glucuronoside glucuronosohydrolase | H2O + Luteolin 7-O-[beta-D-glucuronosyl-(1->2)-beta-D-glucuronide]-4'-O-beta-D- glucuronide → Glucuronate + Luteolin 7-O-beta-D-diglucuronide | cytosol | 3.2.1.31 | NC_010655_1_1670 or NC_010655_1_1672 or NC_010655_1_292 | -
SN38 glucuronide glucuronosohydrolase | H2O + SN-38G → Glucuronate + SN-38 | cytosol | 3.2.1.31 | NC_010655_1_1670 or NC_010655_1_1672 or NC_010655_1_292 | -
beta-D-glucuronoside glucuronosohydrolase | H2O + Luteolin 7-O-[beta-D-glucuronosyl-(1->2)-beta-D-glucuronide]-4'-O-beta-D- glucuronide → Luteolin 7-O-beta-D-diglucuronide + beta-D-Glucuronic acid | cytosol | 3.2.1.31 | NC_010655_1_1670 or NC_010655_1_1672 or NC_010655_1_292 | -
SN38 glucuronide glucuronosohydrolase | H2O + SN-38G → SN-38 + beta-D-Glucuronic acid | cytosol | 3.2.1.31 | NC_010655_1_1670 or NC_010655_1_1672 or NC_010655_1_292 | -